One subsystem of Path2Models BMID000000140655, a genome-scale metabolic model of Synechococcus sp. (strain CC9311): 1 reaction and 3 genes.
The model assigns no subsystems; reactions are grouped by the KEGG pathway of their KEGG reaction, so a group may be only a fragment of its pathway. Arrows are two-way because the pipeline did not curate directions.

reaction | equation | compartment | EC | gene rule | PMID
Palmitoyl-CoA hydrolase | H2O + palmitoyl-CoA <=> H(+) + palmitate + CoA | intracellular | 3.1.2.2, 3.1.2.22 | sync_0608 or sync_1471 or sync_1515 | -

Genes: sync_0608, sync_1471, sync_1515

Subsystem: Fatty acid elongation